One subsystem of RECON1 (escher/escher.github.io), a genome-scale metabolic model of Homo sapiens: 10 reactions and 19 genes.
The model file names no subsystems; reactions are grouped by the subsystem or pathway that their identifiers have in BiGG, VMH, KEGG or MetaCyc, so a group may be only a fragment of its pathway.

1. glyoxylate oxidase
   H2O + Glyoxylate + Nicotinamide adenine dinucleotide -> Oxalate + 2 h(c) + Nicotinamide adenine dinucleotide - reduced  (cytosol)
   Genes: LDHAL6A or LDHAL6B or UEVLD or LDHC or LDHC or LDHA or (LDHA and LDHB) or LDHB or LDHD or LDHD

2. hydroxypyruvate decarboxylase, EC 4.1.1.40
   Hydroxypyruvate + h(c) -> CO2 + Glycolaldehyde  (cytosol)

3. D-Fructose 1-phosphate D-glyceraldehyde-3-phosphate-lyase, EC 4.1.2.19
   D-Xylulose 1-phosphate <-> Dihydroxyacetone phosphate + Glycolaldehyde  (cytosol)
   Genes: ALDOB or ALDOC or ALDOA or ALDOA or ALDOA

4. hydroxypyruvate reductase (NADH)
   Hydroxypyruvate + Nicotinamide adenine dinucleotide - reduced + h(c) -> Nicotinamide adenine dinucleotide + (S)-Glycerate  (cytosol)
   Genes: LDHD or LDHD or LDHC or LDHC or LDHB or LDHAL6B or LDHAL6A or LDHA or (LDHA and LDHB)

5. Glycolate dehydrogenase (NADP), mitochondrial, EC 1.1.1.79
   Glyoxylate + Nicotinamide adenine dinucleotide phosphate - reduced + H+ -> Glycolate + Nicotinamide adenine dinucleotide phosphate  (mitochondrion)

6. Glycolate oxidase, peroxisome, EC 1.1.3.15
   Glycolate + O2 -> Hydrogen peroxide + Glyoxylate  (peroxisome)
   Genes: HAO2 or HAO2 or HAO1

7. glyoxylate oxidase, peroxisomal, EC 1.2.3.5
   Glyoxylate + H2O + O2 -> Hydrogen peroxide + H+ + Oxalate  (peroxisome)
   Genes: HAO1 or HAO2 or HAO2

8. hydroxypyruvate decarboxylase, mitochondria, EC 4.1.1.40
   H+ + Hydroxypyruvate -> Glycolaldehyde + CO2  (mitochondrion)

9. Glycolaldehyde dehydrogenase, mitochondrial, EC 1.2.1.21
   H2O + Glycolaldehyde + Nicotinamide adenine dinucleotide -> Glycolate + Nicotinamide adenine dinucleotide - reduced + 2 H+  (mitochondrion)
   Genes: ALDH18A1 or ALDH1B1 or ALDH2 or ALDH4A1 or ALDH4A1 or ALDH5A1 or ALDH5A1 or ALDH6A1

10. ketohexokinase (D-xylulose)
   D-Xylulose + ATP -> h(c) + ADP + D-Xylulose 1-phosphate  (cytosol)
   Genes: KHK or KHK

Genes: ALDOB, ALDOC, ALDOA, ALDH18A1, ALDH1B1, ALDH2, ALDH4A1, ALDH5A1, ALDH6A1, LDHAL6A, LDHAL6B, UEVLD, LDHC, LDHA, LDHB, LDHD, HAO1, HAO2, KHK

Subsystem: Glyoxylate and dicarboxylate metabolism